553199.9 (emmamglass/PATHGENN): Starch and sucrose metabolism
Organism: Cutibacterium acnes SK137
16 reactions and 22 genes.
The model file names no subsystems; reactions are grouped by the subsystem or pathway that their identifiers have in BiGG, VMH, KEGG or MetaCyc, so a group may be only a fragment of its pathway.
Identifiers like pak:HMPREF0675_4668 are KEGG genes, often of other species, which seem to stand in for this genome's matching genes.

1. maltose glucohydrolase, EC 3.2.1.20
   Maltose + H2O ⇌ 2 ALPHA-D-GLUCOSE  (cytosol)
   Genes: pak:HMPREF0675_4668 or pac:PPA1630 or pak:HMPREF0675_5412

2. Alpha,Alpha-Trehalose:Orthophosphate Beta-D-Glucosyltransferase, EC 2.4.1.64
   beta-D-Glucose 1-phosphate + ALPHA-D-GLUCOSE → TRHL + Phosphate  (cytosol)
   Genes: bii:BINDI_0106 or pak:HMPREF0675_4170

3. rxn11965, EC 2.7.1.69
   TRHL + Protein N-pros-phosphohistidine ⇌ Trehalose 6-phosphate + Protein histidine  (cytosol)
   Genes: pak:HMPREF0675_3339 or pac:PPA0679

4. Udpglucose:D-Glucose-6-Phosphate 1-Alpha-D-Glucosyltransferase, Nucleus, EC 2.4.1.15
   UDP-glucose + 6-O-phosphonato-alpha-D-glucopyranose ⇌ UDP + Trehalose 6-phosphate  (cytosol)
   Genes: pak:HMPREF0675_4019

5. R06228, EC 3.1.3.12
   H2O + Trehalose 6-phosphate ⇌ Phosphate + TRHL  (cytosol)
   Genes: pav:TIA2EST22_04785

6. Maltose alpha-D-glucosylmutase, EC 5.4.99.16
   Maltose ⇌ TRHL  (cytosol)
   Genes: pak:HMPREF0675_4175

7. Protein-N(pai)-phosphohistidine:sugar N(pai)-phosphotransferase, EC 2.7.1.69
   Maltose + Protein N-pros-phosphohistidine ⇌ maltose-6-phosphate + Protein histidine  (cytosol)
   Genes: pak:HMPREF0675_3339 or pac:PPA0679

8. R06212, EC 2.7.1.69
   Sucrose + Protein N-pros-phosphohistidine ⇌ 6-Phosphosucrose + Protein histidine  (cytosol)
   Genes: pak:HMPREF0675_4203 or scp:HMPREF0833_11118

9. R06088, EC 3.2.1.20, 3.2.1.26, 3.2.1.48
   H2O + Sucrose ⇌ FRUCTOSE + ALPHA-D-GLUCOSE  (cytosol)
   Genes: pak:HMPREF0675_4668 or pac:PPA1630 or pak:HMPREF0675_5412

10. 1,4-alpha-D-Glucan:orthophosphate alpha-D-glucosyltransferase, EC 2.4.1.1
   Amylose + Glucose-1-phosphate ⇌ Starch + Phosphate  (cytosol)
   Genes: pak:HMPREF0675_4177 or pak:HMPREF0675_3081 or pak:HMPREF0675_4733

11. ATP:alpha-maltose 1-phosphotransferase, EC 2.7.1.175
   ATP + Maltose ⇌ 4-O-alpha-D-glucopyranosyl-1-O-phosphonato-alpha-D-glucopyranose + ADP + H+  (cytosol)
   Genes: pak:HMPREF0675_4174

12. Adenosine Diphosphate Glucose Pyrophosphorylase, EC 2.7.7.27
   ATP + Glucose-1-phosphate → ADPglucose + PPi  (cytosol)
   Genes: pak:HMPREF0675_3707

13. D-Glucoside glucohydrolase, EC 3.2.1.21
   D-Glucoside + H2O ⇌ ROH + D-Glucose  (cytosol)
   Genes: now:GBF35_11770 or noa:BKM31_32915 or lxy:O159_27230

14. Cellobiose Glucohydrolase, EC 3.2.1.21
   CELB + H2O ⇌ 2 beta-D-Glucose  (cytosol)
   Genes: now:GBF35_11770 or noa:BKM31_32915 or lxy:O159_27230

15. UDP glucuronic epimerase, EC 5.1.3.6
   UDPglucuronate ⇌ UDPgalacturonate  (cytosol)
   Genes: deo:CAY53_10930

16. beta-D-Glucose 1-phosphate 1,6-phosphomutase, EC 5.4.2.6
   beta-D-Glucose 1-phosphate ⇌ beta-D-Glucose 6-phosphate  (cytosol)
   Genes: psm:PSM_A0957